Pantothenate and CoA biosynthesis in Merdimonas faecis (metagenomic species pangenome msp_0379)
Subsystem of Gut microbiome atlas model msp_0379, a genome-scale metabolic model of Merdimonas faecis (metagenomic species pangenome msp_0379). It holds 12 reactions.
The model file names no subsystems; reactions are grouped by the subsystem or pathway that their identifiers have in BiGG, VMH, KEGG or MetaCyc, so a group may be only a fragment of its pathway.

reaction | equation | compartment | EC | gene rule | PMID
2-Acetolactate pyruvate-lyase (carboxylating) | 2 Pyruvate + H+ -> CO2 + ALCTT | cytosol | 2.2.1.6, 4.1.3.18 | - | -
2,3-Dihydroxy-3-methylbutanoate:NADP+ oxidoreductase (isomerizing) | NADPH + H+ + ALCTT -> NADP + 2,3-Dihydroxy-isovalerate | cytosol | 1.1.1.86 | - | -
2,3-Dihydroxy-3-methylbutanoate hydro-lyase | 2,3-Dihydroxy-isovalerate -> H2O + 3-Methyl-2-oxobutanoate | cytosol | 4.2.1.9 | - | -
ATP:pantothenate 4'-phosphotransferase | ATP + Pantetheine -> ADP + Phosphopantetheine | cytosol | 2.7.1.33, 2.7.1.34 | - | -
ATP:pantetheine-4'-phosphate adenylyltransferase | ATP + Phosphopantetheine <-> PPi + Dephospho-CoA | cytosol | 2.7.7.3 | - | -
ATP:dephospho-CoA 3'-phosphotransferase | ATP + Dephospho-CoA -> ADP + CoA | cytosol | 2.7.1.24 | - | -
Dephospho-CoA nucleotidohydrolase | H2O + Dephospho-CoA -> AMP + Phosphopantetheine | cytosol | 3.6.1.9 | - | -
ATP:pantothenate 4'-phosphotransferase | ATP + N-Pantothenoylcysteine <-> ADP + (R)-4'-Phosphopantothenoyl-L-cysteine | cytosol | 2.7.1.33 | - | -
N-[(R)-4'-Phosphopantothenoyl]-L-cysteine carboxy-lyase | H+ + (R)-4'-Phosphopantothenoyl-L-cysteine -> CO2 + Phosphopantetheine | cytosol | 4.1.1.36 | - | -
CoA:apo-[acyl-carrier-protein] pantetheinephosphotransferase | CoA + apo-ACP -> Adenosine 3-5-bisphosphate + ACP | cytosol | 2.7.8.7 | - | -
ATP:pantothenate 4'-phosphotransferase | ATP + PAN -> ADP + 4-phosphopantothenate | cytosol | 2.7.1.33 | - | -
phosphopantothenate-cysteine ligase | CTP + L-Cysteine + 4-phosphopantothenate -> PPi + CMP + (R)-4'-Phosphopantothenoyl-L-cysteine | cytosol | 6.3.2.5 | - | -